Peptide metabolism in Escherichia coli B093
Subsystem of AGORA2 Escherichia coli B093, a genome-scale metabolic model of Escherichia coli B093, version 2.01. It holds 18 reactions and 11 genes.

reaction | equation | compartment | EC | gene rule | PMID
Hydrolysis of L-alanyl-L-aspartate | L-alanyl-L-aspartate + H2O <-> L-alanine + L-aspartate | cytosol | 3.4.11.23 | (ESNG_RS09150 or WP_001018194.1) or ESNG_RS17925 or ESNG_RS03760 or ESNG_RS16535 or ESNG_RS05975 or (ESNG_RS07085 or ESNG_RS13515) or (WP_000133570.1 or ESNG_RS10685) or (ESNG_RS18130 or ESNG_RS13515 or ESNG_RS07085) | -
Hydrolysis of L-alanyl-L-glutamine | L-alanyl-L-glutamine + H2O <-> L-alanine + L-glutamine | cytosol | 3.4.11.23 | (WP_001018194.1 or ESNG_RS09150) or ESNG_RS17925 or ESNG_RS03760 or ESNG_RS16535 or ESNG_RS05975 or (ESNG_RS07085 or ESNG_RS13515) or (WP_000133570.1 or ESNG_RS10685) or (ESNG_RS18130 or ESNG_RS13515 or ESNG_RS07085) | -
Hydrolysis of L-alanyl-L-glutamate | L-alanyl-L-glutamate + H2O <-> L-alanine + L-glutamate | cytosol | 3.4.11.23 | (ESNG_RS09150 or WP_001018194.1) or ESNG_RS17925 or ESNG_RS03760 or ESNG_RS16535 or ESNG_RS05975 or (ESNG_RS13515 or ESNG_RS07085) or (ESNG_RS10685 or WP_000133570.1) or (ESNG_RS07085 or ESNG_RS13515 or ESNG_RS18130) | -
Hydrolysis of L-alanylglycine | L-alanylglycine + H2O <-> L-alanine + Glycine | cytosol | 3.4.11.23 | (WP_001018194.1 or ESNG_RS09150) or ESNG_RS17925 or ESNG_RS03760 or ESNG_RS16535 or ESNG_RS05975 or (ESNG_RS07085 or ESNG_RS13515) or (WP_000133570.1 or ESNG_RS10685) or (ESNG_RS18130 or ESNG_RS13515 or ESNG_RS07085) | -
Hydrolysis of L-alanyl-L-histidine | L-alanyl-L-histidine + H2O <-> L-alanine + L-histidine | cytosol | 3.4.11.23 | (WP_001018194.1 or ESNG_RS09150) or ESNG_RS17925 or ESNG_RS03760 or ESNG_RS16535 or ESNG_RS05975 or (ESNG_RS13515 or ESNG_RS07085) or (ESNG_RS10685 or WP_000133570.1) or (ESNG_RS07085 or ESNG_RS18130 or ESNG_RS13515) | -
Hydrolysis of L-alanyl-L-leucine | L-alanyl-L-leucine + H2O <-> L-alanine + L-leucine | cytosol | 3.4.11.23 | (ESNG_RS09150 or WP_001018194.1) or ESNG_RS17925 or ESNG_RS03760 or ESNG_RS16535 or ESNG_RS05975 or (ESNG_RS07085 or ESNG_RS13515) or (WP_000133570.1 or ESNG_RS10685) or (ESNG_RS07085 or ESNG_RS13515 or ESNG_RS18130) | -
Hydrolysis of L-alanyl-L-threonine | L-alanyl-L-threonine + H2O <-> L-alanine + L-threonine | cytosol | 3.4.11.23 | (WP_001018194.1 or ESNG_RS09150) or ESNG_RS17925 or ESNG_RS03760 or ESNG_RS16535 or ESNG_RS05975 or (ESNG_RS13515 or ESNG_RS07085) or (WP_000133570.1 or ESNG_RS10685) or (ESNG_RS07085 or ESNG_RS13515 or ESNG_RS18130) | -
Hydrolysis of L-methionyl-L-alanine | H2O + L-methionyl-L-alanine <-> L-alanine + L-methionine | cytosol | 3.4.11.23 | (ESNG_RS09150 or WP_001018194.1) or ESNG_RS17925 or ESNG_RS03760 or ESNG_RS16535 or ESNG_RS05975 or (ESNG_RS07085 or ESNG_RS13515) or (ESNG_RS10685 or WP_000133570.1) or (ESNG_RS13515 or ESNG_RS18130 or ESNG_RS07085) | -
Hydrolysis of Glycyl-L-methionine | Glycyl-L-methionine + H2O <-> Glycine + L-methionine | cytosol | 3.4.11.23 | (WP_001018194.1 or ESNG_RS09150) or ESNG_RS17925 or ESNG_RS03760 or ESNG_RS16535 or ESNG_RS05975 or (ESNG_RS07085 or ESNG_RS13515) or (WP_000133570.1 or ESNG_RS10685) or (ESNG_RS18130 or ESNG_RS13515 or ESNG_RS07085) | -
Hydrolysis of Glycyl-L-asparagine | Glycyl-L-asparagine + H2O <-> L-asparagine + Glycine | cytosol | 3.4.11.23 | (WP_001018194.1 or ESNG_RS09150) or ESNG_RS17925 or ESNG_RS03760 or ESNG_RS16535 or ESNG_RS05975 or (ESNG_RS07085 or ESNG_RS13515) or (WP_000133570.1 or ESNG_RS10685) or (ESNG_RS13515 or ESNG_RS18130 or ESNG_RS07085) | -
Hydrolysis of Glycyl-L-aspartate | Glycyl-L-aspartate + H2O <-> L-aspartate + Glycine | cytosol | 3.4.11.23 | (ESNG_RS09150 or WP_001018194.1) or ESNG_RS17925 or ESNG_RS03760 or ESNG_RS16535 or ESNG_RS05975 or (ESNG_RS07085 or ESNG_RS13515) or (WP_000133570.1 or ESNG_RS10685) or (ESNG_RS07085 or ESNG_RS13515 or ESNG_RS18130) | -
Hydrolysis of Glycyl-L-glutamine | Glycyl-L-glutamine + H2O <-> L-glutamine + Glycine | cytosol | 3.4.11.23 | (WP_001018194.1 or ESNG_RS09150) or ESNG_RS17925 or ESNG_RS03760 or ESNG_RS16535 or ESNG_RS05975 or (ESNG_RS07085 or ESNG_RS13515) or (WP_000133570.1 or ESNG_RS10685) or (ESNG_RS18130 or ESNG_RS13515 or ESNG_RS07085) | -
Hydrolysis of Glycyl-L-glutamate | Glycyl-L-glutamate + H2O <-> L-glutamate + Glycine | cytosol | 3.4.11.23 | (WP_001018194.1 or ESNG_RS09150) or ESNG_RS17925 or ESNG_RS03760 or ESNG_RS16535 or ESNG_RS05975 or (ESNG_RS13515 or ESNG_RS07085) or (ESNG_RS10685 or WP_000133570.1) or (ESNG_RS18130 or ESNG_RS13515 or ESNG_RS07085) | -
Hydrolysis of Glycylleucine | Glycylleucine + H2O <-> Glycine + L-leucine | cytosol | 3.4.11.2 | (ESNG_RS09150 or WP_001018194.1) or ESNG_RS17925 or ESNG_RS03760 or ESNG_RS16535 or ESNG_RS05975 or (ESNG_RS07085 or ESNG_RS13515) or (ESNG_RS10685 or WP_000133570.1) or (ESNG_RS18130 or ESNG_RS13515 or ESNG_RS07085) | -
Hydrolysis of Glycylphenylalanine | Glycylphenylalanine + H2O <-> Glycine + L-phenylalanine | cytosol | 3.4.11.2 | (WP_001018194.1 or ESNG_RS09150) or ESNG_RS17925 or ESNG_RS03760 or ESNG_RS16535 or ESNG_RS05975 or (ESNG_RS13515 or ESNG_RS07085) or (ESNG_RS10685 or WP_000133570.1) or (ESNG_RS07085 or ESNG_RS18130 or ESNG_RS13515) | -
Hydrolysis of Prolylglycine | Glycylproline + H2O <-> Glycine + L-proline | cytosol | 3.4.13.18 | (WP_001018194.1 or ESNG_RS09150) or ESNG_RS17925 or ESNG_RS03760 or ESNG_RS16535 or ESNG_RS05975 or (ESNG_RS13515 or ESNG_RS07085) or (ESNG_RS10685 or WP_000133570.1) or (ESNG_RS07085 or ESNG_RS18130 or ESNG_RS13515) | -
Hydrolysis of Glycyl-L-tyrosine | Glycyl-L-tyrosine + H2O <-> Glycine + L-tyrosine | cytosol | 3.4.11.23 | (ESNG_RS09150 or WP_001018194.1) or ESNG_RS17925 or ESNG_RS03760 or ESNG_RS16535 or ESNG_RS05975 or (ESNG_RS13515 or ESNG_RS07085) or (ESNG_RS10685 or WP_000133570.1) or (ESNG_RS07085 or ESNG_RS13515 or ESNG_RS18130) | -
Gly-Cys aminopeptidase | Gly-Cys + H2O -> L-cysteine + Glycine | cytosol | - | (ESNG_RS09150 or WP_001018194.1) or ESNG_RS17925 or ESNG_RS03760 or ESNG_RS16535 or ESNG_RS05975 or (ESNG_RS13515 or ESNG_RS07085) or (WP_000133570.1 or ESNG_RS10685) or (ESNG_RS07085 or ESNG_RS18130 or ESNG_RS13515) | -